Glutathione metabolism in unicellular cyanobacterium SU3
Subsystem of EMBL GEMs unicellular cyanobacterium SU3, a genome-scale metabolic model of unicellular cyanobacterium SU3. It holds 3 reactions and 4 genes.
The model file names no subsystems; reactions are grouped by the subsystem or pathway that their identifiers have in BiGG, VMH, KEGG or MetaCyc, so a group may be only a fragment of its pathway.

1. Glutathione peridoxase (GTHPi), EC 1.11.1.9
   2 Reduced glutathione + Hydrogen peroxide → Oxidized glutathione + 2 H2O  (cytosol)
   Genes: WP_087589232.1

2. Glutathione hydralase (periplasmic) (GTHRDH_syn), EC 3.4.19, 3.4.19.13
   Reduced glutathione + H2O → Cys-Gly + L-Glutamate  (cytosol)
   Genes: WP_087593000.1

3. 5-Oxoproline amidohydrolase (ATP-hydrolysing) (ir) (OPAH), EC 3.5.2.9
   ATP + 2 H2O + 5-Oxoproline → ADP + L-Glutamate + H+ + Phosphate  (cytosol)
   Genes: WP_087588817.1 or WP_087589811.1

Genes: WP_087589232.1, WP_087593000.1, WP_087588817.1, WP_087589811.1